Metabolite Repair in an organism or community that the file does not name
Subsystem of GCF_001425355 (apachecolab/GEM-Generation-Pipeline), a genome-scale metabolic model of an organism or community that the file does not name. It holds 8 reactions and 2 genes.
The model file names no subsystems; reactions are grouped by the subsystem or pathway that their identifiers have in BiGG, VMH, KEGG or MetaCyc, so a group may be only a fragment of its pathway.

- H2O + NADH → (R)-NADHX in the cytosol. NADH hydratase, encoded by WP_055984046.1 (can also be spontaneous).
- Adenosine 5'-(3-{5-[(2S)-5-carbamoyl-2-hydroxy-3,4-dihydropyridin-1-yl]-5-deoxy-?-D-ribofuranosyl} dihydrogen diphosphate) ⇌ (R)-NADHX in the cytosol. NADHX epimerase, encoded by WP_055980115.1.
- H2O + NADH → Adenosine 5'-(3-{5-[(2S)-5-carbamoyl-2-hydroxy-3,4-dihydropyridin-1-yl]-5-deoxy-?-D-ribofuranosyl} dihydrogen diphosphate) in the cytosol. NADH hydratase, encoded by WP_055984046.1 (can also be spontaneous).
- ADP + Adenosine 5'-(3-{5-[(2S)-5-carbamoyl-2-hydroxy-3,4-dihydropyridin-1-yl]-5-deoxy-?-D-ribofuranosyl} dihydrogen diphosphate) → AMP + H+ + NADH + Phosphate in the cytosol. NADHX dehydratase, encoded by WP_055980115.1.
- H2O + NADPH → (R)-NADPHX in the cytosol. NADPH hydratase, encoded by WP_055984046.1 (can also be spontaneous).
- (R)-NADPHX ⇌ (S)-NADPHX in the cytosol. NADPHX epimerase, encoded by WP_055980115.1.
- ADP + (S)-NADPHX → AMP + H+ + NADPH + Phosphate in the cytosol. NADPHX dehydratase, encoded by WP_055980115.1.
- H2O + NADPH → (S)-NADPHX in the cytosol. NADPH hydratase, encoded by WP_055984046.1 (can also be spontaneous).